metaCycRxns (SysBioChalmers/RAVEN): ipsdienol biosynthesis
Organism: an organism or community that the file does not name
4 reactions.

1. Dimethylallyl-diphosphate:isopentenyl-diphosphate (GPPSYN-RXN), EC 2.5.1.1
   DMAPP + Isopentenyldiphosphate → Geranyldiphosphate + PPi

2. geranyldiphosphate diphosphate lyase (myrcene forming) (RXN-5110), EC 4.2.3.15
   Geranyldiphosphate → Myrcene + PPi

3. RXN-15040, EC 1.14.14.31
   Myrcene + O2 + Red-NADPH-Hemoprotein-Reductases → (+)-ipsdienol + Flavin + H2O
   Evidence: PMID 23376633

4. RXN-15039, EC 1.14.14.31
   Myrcene + O2 + Red-NADPH-Hemoprotein-Reductases → (-)-ipsdienol + Flavin + H2O
   Evidence: PMID 23376633